Reactions with no subsystem in Escherichia coli KTE73
Subsystem of AGORA2 Escherichia coli KTE73, a genome-scale metabolic model of Escherichia coli KTE73, version 2.01. It holds 40 reactions and 18 genes.

1. ATP synthase (four protons for one ATP), periplasmatic
   ADP [cytosol] + 4 proton [periplasm] + hydrogenphosphate [cytosol] → ATP [cytosol] + Water [cytosol] + 3 proton [cytosol]

2. cytochrome oxidase bd (ubiquinol-8: 2 protons), periplasmatic
   2 proton [cytosol] + 0.5 O2 [cytosol] + Ubiquinol-8 [cytosol] → Water [cytosol] + 2 proton [periplasm] + Ubiquinone-8 [cytosol]

3. formate dehydrogenase (quinone-8: 2 protons), periplasmatic
   Formate [cytosol] + 3 proton [cytosol] + Ubiquinone-8 [cytosol] → Carbon dioxide [cytosol] + 2 proton [periplasm] + Ubiquinol-8 [cytosol]

4. FMNH2-dependent monooxygenase, EC 1.14.14.5
   Reduced FMN + Isethionic acid + O2 → FMN + glycolaldehyde + Water + proton + Sulfite  (cytosol)
   Genes: WP_000056006.1 or A1UI_RS10075
   MetaNetX MNXR82815

5. FMNH2-dependent monooxygenase (methanesulfonate), EC 1.14.14.34, 1.14.14.5, 1.14.14.
   Reduced FMN + methanesulfonate + O2 → formaldehyde + FMN + Water + proton + Sulfite  (cytosol)
   Genes: A1UI_RS10075 or WP_000056006.1
   MetaNetX MNXR82816

6. FMNH2-dependent monooxygenase (ethanesulfonate)
   ethanesulfonate + Reduced FMN + O2 → Acetaldehyde + FMN + Water + proton + Sulfite  (cytosol)
   Genes: A1UI_RS10075 or WP_000056006.1
   MetaNetX MNXR82817

7. FMNH2-dependent monooxygenase (butanesulfonate), EC 1.14.14.5
   butanesulfonate + Reduced FMN + O2 → Butanal + FMN + Water + proton + Sulfite  (cytosol)
   Genes: A1UI_RS10075 or WP_000056006.1
   MetaNetX MNXR82818

8. FMN-dependent monooxygenase (hexanesulfonate)
   Reduced FMN + hexanesulfonate + O2 → FMN + Water + proton + hexanal + Sulfite  (cytosol)
   Genes: WP_000056006.1 or A1UI_RS10075
   MetaNetX MNXR94327

9. FMNH2-dependent monooxygenase (sulfoacetate)
   Reduced FMN + O2 + sulfoacetate → FMN + glyoxylate + Water + proton + Sulfite  (cytosol)
   Genes: A1UI_RS10075 or WP_000056006.1
   MetaNetX MNXR82820

10. Fe2 NAD oxidoreductase
   2 Fe2+ + proton + Nicotinamide adenine dinucleotide ⇌ 2 Fe3+ + Nicotinamide adenine dinucleotide - reduced  (cytosol)
   Genes: A1UI_RS22795 or A1UI_RS10910
   MetaNetX MNXR7459

11. bio1
   0.0030965 10-Formyltetrahydrofolate + 0.0030965 2-Demethylmenaquinone 8 + 0.0030965 5-Methyltetrahydrofolate + 0.0030965 acyl carrier protein + 0.025011 Peptidoglycan polymer (n subunits) + 0.0030965 Adenosylcobalamin + 0.42793 L-alanine + 0.0030965 S-Adenosyl-L-methionine + 0.2467 L-arginine + 0.20083 L-asparagine + 0.20083 L-aspartate + 40.1102 ATP + 0.0030965 calcium(2+) + 0.0030965 Chloride + 0.010648 cardiolipin (tetraoctadecanoyl, n-C18:0) + 0.010648 cardiolipin (14-methyl-hexadecanoyl, anteiso-C17) + 0.010648 cardiolipin (15-methyl-hexadecanoyl, iso-C17) + 0.0030965 Coenzyme A + 0.0030965 Co2+ + 0.025011 core oligosaccharide lipid A + 0.084104 CTP + 0.0030965 Cu2+ + 0.076147 L-cysteine + 0.015508 dATP + 0.016533 dCTP + 0.016533 dGTP + DNA replication + 0.02504 dTDP-L-rhamnose + 0.015508 dTTP + 0.0030965 Flavin adenine dinucleotide oxidized + 0.0030965 Fe2+ + 0.0030965 Fe3+ + 0.21909 L-glutamine + 0.21909 L-glutamate + 0.50987 Glycine + 0.0030965 Reduced glutathione + 0.13541 GTP + 35.5403 Water + 0.079264 L-histidine + 0.2418 L-isoleucine + 0.0030965 potassium + 0.02504 KDO(2)-lipid IV(A) with laurate + 0.37539 L-leucine + 0.28544 L-lysine + 0.1278 L-methionine + 0.0030965 magnesium + 0.0030965 Mn2+ + 0.0030965 Menaquinone 8 + 0.0030965 Nicotinamide adenine dinucleotide + 0.0030965 Nicotinamide adenine dinucleotide phosphate + 0.010648 phosphatidylethanolamine (dioctadecanoyl, n-C18:0) + 0.010648 Phosphatidylethanolamine (14-methyl-hexadecanoyl, anteiso-C17) + 0.010648 Phosphatidylethanolamine (15-methyl-hexadecanoyl, iso-C17) + 0.010648 Phosphatidylglycerol (dioctadecanoyl, n-C18:0) + 0.010648 Phosphatidylglycerol (14-methyl-hexadecanoyl, anteiso-C17) + 0.010648 Phosphatidylglycerol (15-methyl-hexadecanoyl, iso-C17) + 0.15452 L-phenylalanine + 0.0030965 Protoheme + 0.18435 L-proline + Protein biosynthesis + 0.0030965 Putrescine + 0.0030965 Pyridoxal 5-phosphate + 0.0030965 Ubiquinone-8 + 0.0030965 Riboflavin + RNA transcription + 0.17946 L-serine + 0.0030965 Siroheme + 0.0030965 sulfate + 0.0030965 Spermidine + 0.0030965 5,6,7,8-Tetrahydrofolate + 0.0030965 Thiamine diphosphate + 0.21107 L-threonine + 0.047202 L-tryptophan + 0.12068 L-tyrosine + 0.025011 Undecaprenyl diphosphate + 0.090832 UTP + 0.35223 L-valine + 0.0030965 Zinc → 0.025011 Peptidoglycan polymer (n-1 subunits) + 40 ADP + 0.0030965 apoprotein + Produced biomass + 0.0030965 Cobinamide + 0.0030965 5,6-Dimethylbenzimidazole + 40 proton + 39.9969 hydrogenphosphate + 0.4846 Diphosphate  (cytosol)

12. flavin reductase (NAD), EC 1.5.1.36, 1.5.1.41
   proton + Nicotinamide adenine dinucleotide - reduced + Riboflavin → Nicotinamide adenine dinucleotide + Reduced riboflavin  (cytosol)
   Genes: A1UI_RS12140
   MetaNetX MNXR82867

13. frdo, EC 1.18.1.2
   Reduced ferredoxin + Nicotinamide adenine dinucleotide phosphate → Oxidized ferredoxin + proton + Nicotinamide adenine dinucleotide phosphate - reduced  (cytosol)
   Genes: A1UI_RS17735 or WP_016241740.1 or WP_001287031.1

14. hydrogen:ferredoxin oxidoreductase, EC 1.12.7.2
   Reduced ferredoxin → Oxidized ferredoxin + Hydrogen  (cytosol)

15. hydrogenase (ubiquinone-8: 2 protons), periplasmatic
   Hydrogen [cytosol] + 2 proton [cytosol] + Ubiquinone-8 [cytosol] → 2 proton [periplasm] + Ubiquinol-8 [cytosol]

16. Hydrogenase (menaquinone8: 2 protons), periplasmatic
   Hydrogen [cytosol] + 2 proton [cytosol] + Menaquinone 8 [cytosol] → 2 proton [periplasm] + Menaquinol 8 [cytosol]

17. Cytochrome oxidase, proton pump (Menaquinol), periplasmatic
   4 proton [cytosol] + Menaquinol 8 [cytosol] + 0.5 O2 [cytosol] → Water [cytosol] + 4 proton [periplasm] + Menaquinone 8 [cytosol]

18. NADH dehydrogenase (menaquinone-8 & 0 protons), EC 1.6.5.3
   proton + Menaquinone 8 + Nicotinamide adenine dinucleotide - reduced → Menaquinol 8 + Nicotinamide adenine dinucleotide  (cytosol)
   Genes: A1UI_RS09005 or WP_001295439.1
   MetaNetX MNXR83428

19. cytochrome oxidase bd (menaquinol-8: 2 protons), periplasmatic
   2 proton [cytosol] + Menaquinol 8 [cytosol] + 0.5 O2 [cytosol] → Water [cytosol] + 2 proton [periplasm] + Menaquinone 8 [cytosol]

20. Dimethyl sulfoxide reductase (Menaquinol 8), EC 1.8.5.3
   Dimethyl sulfoxide + Menaquinol 8 → Dimethyl sulfide + Water + Menaquinone 8  (cytosol)
   Genes: unknown gene and A1UI_RS10460 and A1UI_RS10485
   MetaNetX MNXR26703

21. Dimethyl sulfoxide reductase (Menaquinol), periplasmatic
   Dimethyl sulfoxide [periplasm] + Menaquinol 8 [cytosol] → Dimethyl sulfide [periplasm] + Water [periplasm] + Menaquinone 8 [cytosol]

22. Ammonia-forming cytochrome c nitrite reductase, periplasmic (Menaquinol), periplasmatic
   2 proton [periplasm] + 3 Menaquinol 8 [cytosol] + Nitrite [periplasm] → 2 Water [periplasm] + 3 Menaquinone 8 [cytosol] + Ammonium [periplasm]

23. Nitrate reductase (Menaquinol-8), periplasmatic
   2 proton [cytosol] + Menaquinol 8 [cytosol] + Nitrate [cytosol] → Water [cytosol] + 2 proton [periplasm] + Menaquinone 8 [cytosol] + Nitrite [cytosol]

24. nitrite Reductase (NADH), EC 1.7.1.15
   5 proton + 3 Nicotinamide adenine dinucleotide - reduced + Nitrite → 2 Water + 3 Nicotinamide adenine dinucleotide + Ammonium  (cytosol)
   Genes: 1182680.3.3681_50.peg
   MetaNetX MNXR83471

25. Nitrite reductase (NADP), EC 1.7.1.4
   5 proton + 3 Nicotinamide adenine dinucleotide phosphate - reduced + Nitrite → 2 Water + 3 Nicotinamide adenine dinucleotide phosphate + Ammonium  (cytosol)
   Genes: 1182680.3.3681_50.peg
   MetaNetX MNXR83472

26. Cytochrome c nitrite reductase, EC 1.7.2.2
   6 Ferricytochrome c + 2 Water + Ammonium ⇌ 6 Ferrocytochrome C + 8 proton + Nitrite  (cytosol)
   Genes: A1UI_RS16720
   MetaNetX MNXR93873

27. Respiratory nitrate reductase, periplasmic (Menaquinol), periplasmatic
   Menaquinol 8 [cytosol] + Nitrate [periplasm] → Water [periplasm] + Menaquinone 8 [cytosol] + Nitrite [periplasm]

28. Ammonia-forming cytochrome c nitrite reductase, periplasmic (Ubiquinol), periplasmatic
   2 proton [periplasm] + Nitrite [periplasm] + 3 Ubiquinol-8 [cytosol] → 2 Water [periplasm] + Ammonium [periplasm] + 3 Ubiquinone-8 [cytosol]

29. Trimethylamine N-oxide reductase (menaquinol 8), EC 1.6.6.9
   proton + Menaquinol 8 + Trimethylamine N-oxide → Water + Menaquinone 8 + trimethylamine  (cytosol)
   Genes: A1UI_RS10485 and unknown gene and A1UI_RS10460
   MetaNetX MNXR26708

30. Trimethylamine N-oxide reductase menaquinol 8 (extracellular) irreversible, periplasmatic
   proton [periplasm] + Menaquinol 8 [cytosol] + Trimethylamine N-oxide [periplasm] → Water [periplasm] + Menaquinone 8 [cytosol] + trimethylamine [periplasm]

31. Trimethylamine N-oxide reductase demethylmenaquinol 8 (extracellular), periplasmatic
   2-Demethylmenaquinol 8 [cytosol] + proton [periplasm] + Trimethylamine N-oxide [periplasm] ⇌ 2-Demethylmenaquinone 8 [cytosol] + Water [periplasm] + trimethylamine [periplasm]

32. Hydrogenase (Demethylmenaquinone-8: 2 protons), EC 1.12.99.6
   2-Demethylmenaquinone 8 + Hydrogen → 2-Demethylmenaquinol 8  (cytosol)
   Genes: (A1UI_RS09890 or A1UI_RS22360) and (A1UI_RS22375 or A1UI_RS09885)
   MetaNetX MNXR69268

33. Dimethyl sulfoxide reductase (Demethylmenaquinol 8), EC 1.8.5.3
   2-Demethylmenaquinol 8 + Dimethyl sulfoxide → 2-Demethylmenaquinone 8 + Dimethyl sulfide + Water  (cytosol)
   Genes: A1UI_RS10485 and A1UI_RS10460 and unknown gene
   MetaNetX MNXR26772

34. NADH dehydrogenase (demethylmenaquinone-8 & 0 protons), EC 1.6.5.3
   2-Demethylmenaquinone 8 + proton + Nicotinamide adenine dinucleotide - reduced → 2-Demethylmenaquinol 8 + Nicotinamide adenine dinucleotide  (cytosol)
   Genes: A1UI_RS09005 or WP_001295439.1
   MetaNetX MNXR26765

35. Dimethyl sulfoxide reductase (2-demethylmenaquinone), periplasmatic
   2-Demethylmenaquinol 8 [cytosol] + Dimethyl sulfoxide [periplasm] → 2-Demethylmenaquinone 8 [cytosol] + Dimethyl sulfide [periplasm] + Water [periplasm]

36. Trimethylamine N-oxide reductase (demethylmenaquinol 8), EC 1.6.6.9
   2-Demethylmenaquinol 8 + proton + Trimethylamine N-oxide → 2-Demethylmenaquinone 8 + Water + trimethylamine  (cytosol)
   Genes: unknown gene and A1UI_RS10460 and A1UI_RS10485
   MetaNetX MNXR26771

37. NADH dehydrogenase (ubiquinone-8 ), EC 1.6.5.3
   proton + Nicotinamide adenine dinucleotide - reduced + Ubiquinone-8 → Nicotinamide adenine dinucleotide + Ubiquinol-8  (cytosol)
   Genes: WP_001295439.1 or A1UI_RS09005
   MetaNetX MNXR83430

38. NADH dehydrogenase (ubiquinone-8 & 3.5 protons), periplasmatic
   4.5 proton [cytosol] + Nicotinamide adenine dinucleotide - reduced [cytosol] + Ubiquinone-8 [cytosol] → 3.5 proton [periplasm] + Nicotinamide adenine dinucleotide [cytosol] + Ubiquinol-8 [cytosol]

39. Nitrate reductase (Ubiquinol-8), periplasmatic
   2 proton [cytosol] + Nitrate [cytosol] + Ubiquinol-8 [cytosol] → Water [cytosol] + 2 proton [periplasm] + Nitrite [cytosol] + Ubiquinone-8 [cytosol]

40. Respiratory nitrate reductase, periplasmic (Ubiquinol), periplasmatic
   Nitrate [periplasm] + Ubiquinol-8 [cytosol] → Water [periplasm] + Nitrite [periplasm] + Ubiquinone-8 [cytosol]